Valine, leucine and isoleucine degradation in Christensenellaceae bacterium Phil1
Subsystem of 1930012.0 (lanl/friendlyNets), a genome-scale metabolic model of Christensenellaceae bacterium Phil1. It holds 3 reactions and 1 gene.
The model file names no subsystems; reactions are grouped by the subsystem or pathway that their identifiers have in BiGG, VMH, KEGG or MetaCyc, so a group may be only a fragment of its pathway.

reaction | equation | compartment | EC | gene rule | PMID
L-Isoleucine:2-oxoglutarate aminotransferase | L-Isoleucine + 2-Oxoglutarate <=> 3MOP + L-Glutamate | cytosol | 2.6.1.42 | MCI7530978.1 | -
L-Valine:2-oxoglutarate aminotransferase | L-Valine + 2-Oxoglutarate <=> L-Glutamate + 3-Methyl-2-oxobutanoate | cytosol | 2.6.1.42, 2.6.1.6 | MCI7530978.1 | -
L-Leucine:2-oxoglutarate aminotransferase | 2-Oxoglutarate + L-Leucine <=> 4MOP + L-Glutamate | cytosol | 2.6.1.42, 2.6.1.6, 2.6.1.67 | MCI7530978.1 | -